One subsystem of NT5037 (franciscozorrilla/melanie_screen_GEMs), a genome-scale metabolic model of an organism or community that the file does not name: 6 reactions and 5 genes.
The model file names no subsystems; reactions are grouped by the subsystem or pathway that their identifiers have in BiGG, VMH, KEGG or MetaCyc, so a group may be only a fragment of its pathway.

1. Acetyl CoA C acyltransferase  decanoyl CoA, EC 2.3.1.16
   Acetyl-CoA + Decanoyl CoA <-> 3-Oxododecanoyl-CoA + Coenzyme A  (cytosol)

2. Acetyl CoA C acyltransferase  dodecanoyl CoA
   Acetyl-CoA + Dodecanoyl CoA n C120CoA <-> 3-Oxotetradecanoyl-CoA + Coenzyme A  (cytosol)

3. Acyl CoA dehydrogenase  decanoyl CoA, EC 1.1.1, 1.3.99.3
   Nicotinamide adenine dinucleotide + Decanoyl CoA <-> Trans-Dec-2-enoyl-CoA + H+ + Nicotinamide adenine dinucleotide - reduced  (cytosol)
   Genes: NC_014376_1_3881

4. Acyl CoA dehydrogenase  dodecanoyl CoA
   Nicotinamide adenine dinucleotide + Dodecanoyl CoA n C120CoA <-> H+ + Nicotinamide adenine dinucleotide - reduced + Trans Dodec 2 enoyl CoA  (cytosol)
   Genes: NC_014376_1_3881

5. 3 hydroxyacyl CoA dehydrogenase
   Nicotinamide adenine dinucleotide + 3-Hydroxy-2-methylpropanoate -> H+ + Nicotinamide adenine dinucleotide - reduced + S Methylmalonate semialdehyde  (cytosol)

6. B-ketoacyl synthetase (n-C14:0), EC 2.3.1.41
   Acetyl-CoA + 17 H+ + 6 Malonyl-CoA + 12 Nicotinamide adenine dinucleotide phosphate - reduced -> 6 CO2 + 7 Coenzyme A + 5 H2O + 12 Nicotinamide adenine dinucleotide phosphate + Tetradecanoate (n-C14:0)  (cytosol)
   Genes: (NC_014376_1_34 and NC_014376_1_35 and NC_014376_1_36) or (NC_014376_1_31 and NC_014376_1_34 and NC_014376_1_35 and NC_014376_1_36)

Genes: NC_014376_1_3881, NC_014376_1_34, NC_014376_1_35, NC_014376_1_36, NC_014376_1_31

Subsystem: Lipids